One subsystem of AGORA2 Staphylococcus aureus PPUKM 775 2009, a genome-scale metabolic model of Staphylococcus aureus PPUKM 775 2009, version 2.01: 9 reactions and 9 genes.

- Adenylyl-[ThiS protein] + S-sulfanylcysteine-[IscS protein] + Nicotinamide adenine dinucleotide phosphate - reduced <-> AMP + HS-[IscS protein] + Nicotinamide adenine dinucleotide phosphate + Thiocarboxy-[ThiS protein] in the cytosol. tRNA uracil 4-sulfurtransferase, encoded by 1235278.3.1702_21.peg.
- ATP + L-cysteine + 1-deoxy-D-xylulose 5-phosphate + L-tyrosine -> 4-Hydroxy-benzyl alcohol + 4-Methyl-5-(2-phosphoethyl)-thiazole + L-alanine + AMP + Carbon dioxide + Water + proton + Diphosphate in the cytosol. thiazole phosphate synthesis, encoded by unknown genes and C769_RS0107810 and unknown gene. MetaNetX MNXR69971.
- 2-Methyl-4-amino-5-hydroxymethylpyrimidine diphosphate + 4-Methyl-5-(2-phosphoethyl)-thiazole + proton -> Diphosphate + Thiamin monophosphate in the cytosol. thiamine-phosphate diphosphorylase (EC 2.5.1.3), encoded by C769_RS0111330. MetaNetX MNXR55960.
- 2-Methyl-4-amino-5-hydroxymethylpyrimidine diphosphate + 4-Methyl-5-[2-(phosphonooxy)ethyl]-1,3-thiazole-2-carboxylate + 2 proton <-> Carbon dioxide + Diphosphate + Thiamin monophosphate in the cytosol. Thiamine-phosphate diphosphorylase, encoded by 1235278.3.2266_5.peg.
- ATP + Thiamin -> AMP + proton + Thiamine diphosphate in the cytosol. Thiamin Pyrophosphokinase (Ec 2.7.6.2), encoded by C769_RS0105540. KEGG R00619; MetaNetX MNXR104886.
- Water + Thiamin -> 4-Amino-5-hydroxymethyl-2-methylpyrimidine + 4-Methyl-5-(2-hydroxyethyl)-thiazole + proton in the cytosol. thiaminase (EC 3.5.99.2), encoded by C769_RS0111345. MetaNetX MNXR5106.
- 4-Amino-5-hydroxymethyl-2-methylpyrimidine + ATP -> 4-Amino-2-methyl-5-phosphomethylpyrimidine + ADP + proton in the cytosol. hydroxymethylpyrimidine kinase (ATP) (EC 2.7.1.49), encoded by C769_RS0111340. MetaNetX MNXR2985.
- 4-Amino-2-methyl-5-phosphomethylpyrimidine + ATP -> 2-Methyl-4-amino-5-hydroxymethylpyrimidine diphosphate + ADP in the cytosol. phosphomethylpyrimidine kinase (EC 2.7.4.7), encoded by 1235278.3.2268_18.peg. MetaNetX MNXR69768.
- 4-Methyl-5-(2-hydroxyethyl)-thiazole + ATP -> 4-Methyl-5-(2-phosphoethyl)-thiazole + ADP + proton in the cytosol. hydroxyethylthiazole kinase (EC 2.7.1.50), encoded by C769_RS0111335. MetaNetX MNXR2946.

Genes: C769_RS0111335, C769_RS0111340, 1235278.3.2268_18.peg, 1235278.3.1702_21.peg, C769_RS0107810, C769_RS0105540, C769_RS0111345, C769_RS0111330, 1235278.3.2266_5.peg

Subsystem: Thiamine metabolism